Cardiolipin Biosynthesis CL(14:1(9Z)/15:0/18:3(9Z,12Z,15Z)/20:4(5Z,8Z,11Z,14Z)) (SMP0097184, PW098207)

Organism: Drosophila melanogaster
Category: Metabolite Pathway / Metabolic

Summary:
Cardiolipin (CL) is an important component of the inner mitochondrial membrane where it constitutes about 20% of the total lipid composition. It is essential for the optimal function of numerous enzymes that are involved in mitochondrial energy metabolism (Wikipedia). Cardiolipin biosynthesis occurs mainly in the mitochondria, but there also exists an alternative synthesis route for CDP-diacylglycerol that takes place in the endoplasmic reticulum. This second route may supplement this pathway. All membrane-localized enzymes are coloured dark green in the image. First, dihydroxyacetone phosphate (or glycerone phosphate) from glycolysis is used by the cytosolic enzyme glycerol-3-phosphate dehydrogenase [NAD(+)] to synthesize sn-glycerol 3-phosphate. Second, the mitochondrial outer membrane enzyme glycerol-3-phosphate acyltransferase esterifies an acyl-group to the sn-1 position of sn-glycerol 3-phosphate to form 1-acyl-sn-glycerol 3-phosphate (lysophosphatidic acid or LPA). Third, the enzyme 1-acyl-sn-glycerol-3-phosphate acyltransferase converts LPA into phosphatidic acid (PA or 1,2-diacyl-sn-glycerol 3-phosphate) by esterifying an acyl-group to the sn-2 position of the glycerol backbone. PA is then transferred to the inner mitochondrial membrane to continue cardiolipin synthesis. Fourth, magnesium-dependent phosphatidate cytidylyltransferase catalyzes the conversion of PA into CDP-diacylglycerol. Fifth, CDP-diacylglycerol--glycerol-3-phosphate 3-phosphatidyltransferase synthesizes phosphatidylglycerophosphate (PGP). Sixth, phosphatidylglycerophosphatase and protein-tyrosine phosphatase dephosphorylates PGP to form phosphatidylglycerol (PG). Last, cardiolipin synthase catalyzes the synthesis of cardiolipin by transferring a phosphatidyl group from a second CDP-diacylglycerol to PG. It requires a divalent metal cation cofactor.

Proteins:
Phosphatidate cytidylyltransferase (CdsA-RA, B6IDT4); BcDNA.GH07066 (mino, Q9Y137); 1-acyl-sn-glycerol-3-phosphate acyltransferase (Agpat1, Q9VYJ4); Glycerol-3-phosphate dehydrogenase [NAD(+)], cytoplasmic (Gpdh, Q9VML0); CDP-diacylglycerol--glycerol-3-phosphate 3-phosphatidyltransferase (PL D, Q9VE36); Phosphatidylglycerophosphatase and protein-tyrosine phosphatase 1 (PTPMT1, Q9VCI6); Probable cardiolipin synthase (CMP-forming) (CLS, Q9VBN4)

Metabolites:
CDP-DG(14:1(9Z)/15:0); CDP-DG(18:3(9Z,12Z,15Z)/20:4(5Z,8Z,11Z,14Z)); CL(14:1(9Z)/15:0/18:3(9Z,12Z,15Z)/20:4(5Z,8Z,11Z,14Z)); Coenzyme A; Cytidine monophosphate; Cytidine triphosphate; Dihydroxyacetone phosphate; Glycerol 3-phosphate; Hydrogen Ion; LPA(14:1(9Z)/0:0); Myristoleoyl-CoA; NAD; NADH; PA(14:1(9Z)/15:0); PG(14:1(9Z)/15:0); PGP(14:1(9Z)/15:0); Pentadecanoyl-CoA; Phosphate; Pyrophosphate; Water

Reactions:
1. NADH + Dihydroxyacetone phosphate + Hydrogen Ion => NAD + Glycerol 3-phosphate; enzyme: Glycerol-3-phosphate dehydrogenase [NAD(+)], cytoplasmic (Gpdh)
2. Myristoleoyl-CoA + Glycerol 3-phosphate => Coenzyme A + LPA(14:1(9Z)/0:0); enzyme: BcDNA.GH07066 (mino)
3. Pentadecanoyl-CoA + LPA(14:1(9Z)/0:0) => Coenzyme A + PA(14:1(9Z)/15:0); enzyme: 1-acyl-sn-glycerol-3-phosphate acyltransferase (Agpat1)
4. Transport: PA(14:1(9Z)/15:0) [Mitochondrial Outer Membrane] => PA(14:1(9Z)/15:0) [Mitochondrial Inner Membrane]
5. Cytidine triphosphate + PA(14:1(9Z)/15:0) => CDP-DG(14:1(9Z)/15:0) + Pyrophosphate; enzyme: Phosphatidate cytidylyltransferase (CdsA-RA); EC 2.7.7.41
6. CDP-DG(14:1(9Z)/15:0) + Glycerol 3-phosphate => Cytidine monophosphate + PGP(14:1(9Z)/15:0); enzyme: CDP-diacylglycerol--glycerol-3-phosphate 3-phosphatidyltransferase (PL D); EC 2.7.8.5
7. Water + PGP(14:1(9Z)/15:0) => PG(14:1(9Z)/15:0) + Phosphate; enzyme: Phosphatidylglycerophosphatase and protein-tyrosine phosphatase 1 (PTPMT1)
8. CDP-DG(18:3(9Z,12Z,15Z)/20:4(5Z,8Z,11Z,14Z)) + PG(14:1(9Z)/15:0) => CL(14:1(9Z)/15:0/18:3(9Z,12Z,15Z)/20:4(5Z,8Z,11Z,14Z)) + Cytidine monophosphate; enzyme: Probable cardiolipin synthase (CMP-forming) (CLS)

Linked pathways:
Glycolysis via Dihydroxyacetone phosphate

References:
PMID 21676256, PMID 22409430, PMID 21985965, PMID 10731132, PMID 12537568, PMID 12537572